One subsystem of Recon3D (esig626/Metabolic_Networks), a genome-scale metabolic model of Homo sapiens: 2851 reactions and 317 genes (part 10 of 17).

reaction | equation | compartment | EC | gene rule | PMID
Transport of Dopamine 3-0-Sulfate (Diffusion) | Dopamine 3-O-Sulfate [cytosol] → Dopamine 3-O-Sulfate [extracellular space] | several | - | - | -
Transport of Deoxyribose  via Diffusion | 2-Deoxy-D-Ribose [extracellular space] ⇌ 2-Deoxy-D-Ribose [cytosol] | several | - | - | 9693094
Transport of Deoxyuridine via_Diffusion | Deoxyuridine [extracellular space] ⇌ Deoxyuridine [cytosol] | several | - | SLC29A2 | 10899995
Transport of Aflatoxin B1 Exo-8,9-Epoxide | Aflatoxin B1 Exo-8,9-Epoxide [extracellular space] ⇌ Aflatoxin B1 Exo-8,9-Epoxide [cytosol] | several | - | - | -
Transport of Hydroxylated Ebastine | Hydroxylated Ebastine [extracellular space] ⇌ Hydroxylated Ebastine [cytosol] | several | - | - | -
Transport of Ebastine | Ebastine [extracellular space] ⇌ Ebastine [cytosol] | several | - | - | -
Transport of Estradiol | Estradiol [extracellular space] ⇌ Estradiol [cytosol] | several | - | - | -
Glucuronidated Compound Transport | H2O [cytosol] + ATP [cytosol] + 16-Glucuronide-Estriol [cytosol] → H+ [cytosol] + ADP [cytosol] + Orthophosphate [cytosol] + 16-Glucuronide-Estriol [extracellular space] | several | 2.7.7.14 | ABCC1 | -
ABC Transporter | H2O [cytosol] + ATP [cytosol] + Estrone 3-Glucosiduronic Acid [cytosol] → H+ [cytosol] + ADP [cytosol] + Orthophosphate [cytosol] + Estrone 3-Glucosiduronic Acid [extracellular space] | several | - | ABCC3 or ABCC3 or ABCC3 | 11850532, 9738950, 9813153
Transport of Iron (Fe2+) | Iron (Fe2+) [extracellular space] → Iron (Fe2+) [cytosol] | several | - | - | 12440707
Transport of D-Fructose via Uniport | D-Fructose [extracellular space] ⇌ D-Fructose [cytosol] | several | - | SLC2A8 or SLC2A2 or SLC2A7 or SLC2A5 or SLC2A11 | 10821868, 10860996, 11583593, 11780753, 11882499, 12135767, 12750891, 15033637, 1634504, 1695905, 1701966, 2182619, 3399500, 8419132, 9770484
D-Fructose Transport via Sodium Symport | Sodium [extracellular space] + D-Fructose [extracellular space] ⇌ Sodium [cytosol] + D-Fructose [cytosol] | several | - | SLC5A10 or SLC5A9 | 12748858, 15607332
Blood Group Intracellular Transport | Iii3Fuc-Nlc6Cer [extracellular space] ⇌ Iii3Fuc-Nlc6Cer [cytosol] | several | - | - | -
Blood Group Intracellular Transport | Lea Glycolipid [extracellular space] ⇌ Lea Glycolipid [cytosol] | several | - | - | -
Blood Group Intracellular Transport | (Gal)2 (GalNac)1 (Glc)1 (GlcNac)1 (LFuc)2 (Cer)1 [extracellular space] ⇌ (Gal)2 (GalNac)1 (Glc)1 (GlcNac)1 (LFuc)2 (Cer)1 [cytosol] | several | - | - | -
Blood Group Intracellular Transport | Iv3-A-Neuac,Iii3-A-Fuc-Nlc4Cer [extracellular space] ⇌ Iv3-A-Neuac,Iii3-A-Fuc-Nlc4Cer [cytosol] | several | - | - | -
Blood Group Intracellular Transport | Iv3-A-Neu5Ac,Iii4-A-Fuc-Lc4Cer [extracellular space] ⇌ Iv3-A-Neu5Ac,Iii4-A-Fuc-Lc4Cer [cytosol] | several | - | - | -
Blood Group Intracellular Transport | Ley Glycolipid [extracellular space] ⇌ Ley Glycolipid [cytosol] | several | - | - | -
Blood Group Intracellular Transport | V3Fuc,Iii3Fuc-Nlc6Cer [extracellular space] ⇌ V3Fuc,Iii3Fuc-Nlc6Cer [cytosol] | several | - | - | -
Blood Group Intracellular Transport | Leb Glycolipid [extracellular space] ⇌ Leb Glycolipid [cytosol] | several | - | - | -
Blood Group Intracellular Transport | Lacto-N-Fucopentaosyl Iii Ceramide [extracellular space] ⇌ Lacto-N-Fucopentaosyl Iii Ceramide [cytosol] | several | - | - | -
Transport of Fucosyl Galactosylgloboside | Fucosyl Galactosylgloboside [cytosol] ⇌ Fucosyl Galactosylgloboside [extracellular space] | several | - | - | 8206147
Transport of Gal-GlcNac-Gal Globoside | Gal-GlcNac-Gal Globoside [cytosol] ⇌ Gal-GlcNac-Gal Globoside [extracellular space] | several | - | - | 8206147
Blood Group Intracellular Transport | (Gal)3 (Glc)1 (GlcNac)1 (LFuc)1 (Cer)1 [extracellular space] ⇌ (Gal)3 (Glc)1 (GlcNac)1 (LFuc)1 (Cer)1 [cytosol] | several | - | - | -
Blood Group Intracellular Transport | (Gal)6 (Glc)1 (GlcNac)3 (LFuc)2 (Cer)1 [extracellular space] ⇌ (Gal)6 (Glc)1 (GlcNac)3 (LFuc)2 (Cer)1 [cytosol] | several | - | - | -
Transport of Gal-Gal-Gal-Gal-Gal-Glc-Cer | Gal-Gal-Gal-Gal-Gal-Glc-Cer [cytosol] ⇌ Gal-Gal-Gal-Gal-Gal-Glc-Cer [extracellular space] | several | - | - | 8206147
Galactose Transport (Uniport) | D-Galactose [extracellular space] ⇌ D-Galactose [cytosol] | several | - | SLC2A8 or SLC2A1 or SLC2A3 or SLC2A2 or SLC2A10 | 10421229, 10821868, 10860996, 11247674, 11592815, 11882499, 12135767, 12750891, 1701966, 2182619, 3103217, 3170580, 3399500, 3839598, 7926364, 8504756, 9230074, 9770484
Galactose Transport via Sodium Symport | Sodium [extracellular space] + D-Galactose [extracellular space] ⇌ Sodium [cytosol] + D-Galactose [cytosol] | several | - | SLC5A2 or SLC5A9 or SLC5A10 | 12748858, 15607332
D-Galactose Transport via Proton Symport | 2 H+ [extracellular space] + D-Galactose [extracellular space] ⇌ 2 H+ [cytosol] + D-Galactose [cytosol] | several | - | SLC5A1 | 11024018, 11034615, 12748858, 2490366, 8063771
Glucosamine Transport (Uniport) | D-Glucosamine [extracellular space] ⇌ D-Glucosamine [cytosol] | several | - | SLC2A1 or SLC2A4 or SLC2A2 | 11882499, 12135767, 12750891, 1701966, 2182619, 2656669, 3103217, 3399500, 3839598, 7926364, 9770484
Globoside Transport | Globoside [cytosol] ⇌ Globoside [extracellular space] | several | - | - | -
Transport of Gd1Beta | Gd1Beta [cytosol] ⇌ Gd1Beta [extracellular space] | several | - | - | 8206147
Transport of Gd1C | Gd1C [cytosol] ⇌ Gd1C [extracellular space] | several | - | - | 8206147
Glucose Transport via Membrane Vesicle | D-Glucose [endoplasmic reticulum] → D-Glucose [extracellular space] | several | - | - | 11882499
Glucose Transport (Uniport) | D-Glucose [extracellular space] ⇌ D-Glucose [cytosol] | several | - | SLC2A11 or SLC2A4 or SLC2A9 or SLC2A12 or SLC2A1 or SLC2A6 or SLC2A8 or SLC2A2 or SLC2A7 or SLC2A9 or SLC2A14 or SLC2A3 or SLC2A10 | 10421229, 10821868, 10860667, 10860996, 10970791, 11247674, 11583593, 11592815, 11780753, 11832379, 11882499, 12135767, 12483288, 12504846, 12750891, 12914765, 14739288, 15033637, 1701966, 2182619, 2656669, 3103217, 3170580, 3399500, 3839598, 7926364, 8504756, 9230074, 9770484
Transport of D-Glucose  via Proton Symport | 2 H+ [extracellular space] + D-Glucose [extracellular space] ⇌ 2 H+ [cytosol] + D-Glucose [cytosol] | several | - | SLC5A1 | 11024018, 11034615, 12748858, 2490366, 8063771
Transport of Glucose into the Portal Blood | D-Glucose [cytosol] → D-Glucose [extracellular space] | several | - | SLC2A2 | 17786952
Transport of D-Glucose from Extracellular Space to Cytosol of Mucosal Cells in Small Intestine | H2O [cytosol] + ATP [cytosol] + 2 Sodium [extracellular space] + D-Glucose [extracellular space] → H+ [cytosol] + ADP [cytosol] + Orthophosphate [cytosol] + 2 Sodium [cytosol] + D-Glucose [cytosol] | several | - | SLC5A1 | 20522896, 14642859, 17468205, 7730974
Glucose Transport via Sodium Symport | Sodium [extracellular space] + D-Glucose [extracellular space] ⇌ Sodium [cytosol] + D-Glucose [cytosol] | several | - | SLC5A11 or SLC5A3 or SLC5A2 or SLC5A10 or SLC5A12 or SLC5A9 | 11133510, 12436245, 12748858, 1372904, 1415574, 15546855, 7537337, 7789985, 8282810
HMR_8884 | 2 Sodium [extracellular space] + D-Glucose [extracellular space] → 2 Sodium [cytosol] + D-Glucose [cytosol] | several | - | SLC5A1 | -
Secretion of L-Glycerate | (S)-Glycerate [cytosol] → (S)-Glycerate [extracellular space] | several | - | - | 9604805
Transport of Gp1C Alpha | Gp1C Alpha [cytosol] ⇌ Gp1C Alpha [extracellular space] | several | - | - | 8206147
Transport of Gp1C | Gp1C [cytosol] ⇌ Gp1C [extracellular space] | several | - | - | 8206147
Transport of Gq1Balpha | Gq1Balpha [cytosol] ⇌ Gq1Balpha [extracellular space] | several | - | - | 8206147
Transport of Gq1B | Gq1B [cytosol] ⇌ Gq1B [extracellular space] | several | - | - | 8206147
Guanosine Faciliated Transport in Cytosol | Guanosine [extracellular space] ⇌ Guanosine [cytosol] | several | - | SLC29A2 or SLC29A1 | 10722669, 12838422
Guanosine Transport in via Proton Symport Reversible | H+ [extracellular space] + Guanosine [extracellular space] ⇌ H+ [cytosol] + Guanosine [cytosol] | several | - | SLC28A3 | -
Guanosine Transport in via Sodium Symport | Sodium [extracellular space] + Guanosine [extracellular space] → Sodium [cytosol] + Guanosine [cytosol] | several | - | SLC28A2 or SLC28A3 | 12856181
Transport of Gt1A | Gt1A [cytosol] ⇌ Gt1A [extracellular space] | several | - | - | 8206147
Hydrogen Peroxide Transport via Diffusion | Hydrogen Peroxide [extracellular space] ⇌ Hydrogen Peroxide [cytosol] | several | - | - | 2989289
Transport of Xenobiotic | Umbelliferone [extracellular space] ⇌ Umbelliferone [cytosol] | several | - | - | -
Hydroxylated Estrogen Derivative Transport | 4-Hydroxyestradiol [cytosol] ⇌ 4-Hydroxyestradiol [extracellular space] | several | - | - | -
Hydroxyphenylacetate Transport via Diffusion | 4-Hydroxyphenylacetate [cytosol] ⇌ 4-Hydroxyphenylacetate [extracellular space] | several | - | - | 3753983
Heparan Sulfate Transport, Golgi to Extracellular | Heparan Sulfate Proteoglycan [Golgi apparatus] → Heparan Sulfate Proteoglycan [extracellular space] | several | - | - | -
Transport of Xenobiotic | 6 Alpha Hydroxy Taxol/ 6 Alpha Hydroxy Paclitaxel [extracellular space] ⇌ 6 Alpha Hydroxy Taxol/ 6 Alpha Hydroxy Paclitaxel [cytosol] | several | - | - | -
Transport of Inosine (Diffusion) | Inosine [extracellular space] ⇌ Inosine [cytosol] | several | - | SLC29A2 or SLC29A1 | 10722669, 12838422
Inosine Transport in via Proton Symport, Reversible | H+ [extracellular space] + Inosine [extracellular space] ⇌ H+ [cytosol] + Inosine [cytosol] | several | - | SLC28A3 | -
Transport of Inosine via Sodium Symport | Sodium [extracellular space] + Inosine [extracellular space] → Sodium [cytosol] + Inosine [cytosol] | several | - | SLC28A2 or SLC28A3 | 12856181
Transport of Inositol via Proton Symport | H+ [extracellular space] + Myo-Inositol [extracellular space] ⇌ H+ [cytosol] + Myo-Inositol [cytosol] | several | - | SLC2A13 | 11500374, 12750891
Transport of Inositol via Sodium Symport | Sodium [extracellular space] + Myo-Inositol [extracellular space] ⇌ Sodium [cytosol] + Myo-Inositol [cytosol] | several | - | SLC5A3 | 12748858, 1372904, 15546855, 7537337, 7789985
Inositol Transport via Sodium Symport | 2 Sodium [extracellular space] + Myo-Inositol [extracellular space] ⇌ 2 Sodium [cytosol] + Myo-Inositol [cytosol] | several | - | SLC5A11 | 12039040, 12133831
Keratan Sulfate Ii (Core2) Transport, Golgi to Extracellular | Keratan Sulfate Ii (Core 2-Linked) [Golgi apparatus] → Keratan Sulfate Ii (Core 2-Linked) [extracellular space] | several | - | - | -
Keratan Sulfate Ii (Core4) Transport, Golgi to Extracellular | Keratan Sulfate Ii (Core 4-Linked) [Golgi apparatus] → Keratan Sulfate Ii (Core 4-Linked) [extracellular space] | several | - | - | -
Keratan Sulfate I Transport, Golgi to Extracellular | Keratan Sulfate I [Golgi apparatus] → Keratan Sulfate I [extracellular space] | several | - | - | -
Lactose Transport from Golgi to Extracellular (Via Vesicle) | Lactose [Golgi apparatus] → Lactose [extracellular space] | several | - | - | -
Transport of Xenobiotic | Limonene [extracellular space] ⇌ Limonene [cytosol] | several | - | - | -
Transport of Lipoate  via Sodium Symport | H2O [cytosol] + ATP [cytosol] + Sodium [extracellular space] + Lipoate [extracellular space] → H+ [cytosol] + ADP [cytosol] + Orthophosphate [cytosol] + Sodium [cytosol] + Lipoate [cytosol] | several | - | SLC5A6 | 10329687, 10334869, 12646417, 15561972, 9516450
Lysophosphatidylcholine Transport | 1-Acyl-Sn-Glycero-3-Phosphocholine [extracellular space] ⇌ 1-Acyl-Sn-Glycero-3-Phosphocholine [cytosol] | several | - | - | 9430701
Monoacylglycerol 2 Transport | Monoacylglycerol 2 [extracellular space] ⇌ Monoacylglycerol 2 [cytosol] | several | - | - | 10344773
Maltose Transport (Uniport) | Maltose [extracellular space] ⇌ Maltose [cytosol] | several | - | SLC2A3 | 10421229, 12750891, 3170580, 8504756, 9230074
Mannose Transport (Uniport) | D-Mannose [extracellular space] ⇌ D-Mannose [cytosol] | several | - | SLC2A1 or SLC2A3 or SLC2A2 | 11882499, 12135767, 12750891, 1701966, 2182619, 3103217, 3399500, 3839598, 7926364, 9770484
D-Mannose Transport via Sodium Symport | Sodium [extracellular space] + D-Mannose [extracellular space] ⇌ Sodium [cytosol] + D-Mannose [cytosol] | several | - | SLC5A10 or SLC5A9 | 12748858, 15607332
Methanol Diffusion | Methanol [extracellular space] ⇌ Methanol [cytosol] | several | - | - | -
3-Mercaptolactate-Cysteine Disulfide Transport, Extracellular | 3-Mercaptolactate-Cysteine Disulfide [cytosol] → 3-Mercaptolactate-Cysteine Disulfide [extracellular space] | several | - | - | 6945862
Methylglyoxal Transport (Cytosol to Extracellular) | Methylglyoxal [cytosol] → Methylglyoxal [extracellular space] | several | - | - | -
N2M2Nmasn Transport, Golgi to Extracellular | N-Acetyl-Beta-D-Glucosaminyl-1,2-Alpha-D-Mannosyl-1,3-(N-Acetyl-Beta-D-Glucosaminyl-1,2-Alpha-D-Mannosyl-1,6)-(N-Acetyl-Beta-D-Glucosaminyl-1,4)-Beta-D-Mannosyl-1,4-N-Acetyl-Beta-D-Glucosaminyl-R [Golgi apparatus] → N-Acetyl-Beta-D-Glucosaminyl-1,2-Alpha-D-Mannosyl-1,3-(N-Acetyl-Beta-D-Glucosaminyl-1,2-Alpha-D-Mannosyl-1,6)-(N-Acetyl-Beta-D-Glucosaminyl-1,4)-Beta-D-Mannosyl-1,4-N-Acetyl-Beta-D-Glucosaminyl-R [extracellular space] | several | - | - | -
Sodium Transport (Uniport) | Sodium [extracellular space] ⇌ Sodium [cytosol] | several | - | SLC5A3 or SLC5A1 or SLC5A5 | 10893432, 11024018, 11034615, 12679487, 12748858, 1372904, 15546855, 2490366, 7537337, 7789985, 8063771, 8559252, 8806637, 9341168
Sodium/Ammonium Proton Antiporter | Sodium [cytosol] + Ammonium [extracellular space] ⇌ Ammonium [cytosol] + Sodium [extracellular space] | several | - | SLC9A1 or SLC9A3 or SLC9A2 | 10444453, 12845533, 2536298, 2581505, 7631746, 8199403, 8595899
Transport of Ammonium ion via Proton Antiport | Ammonium [cytosol] + H+ [extracellular space] ⇌ H+ [cytosol] + Ammonium [extracellular space] | several | - | RHBG or RHAG | 10444453, 11024028, 12920597, 1417776, 14966114, 15284342, 8595899
Transport of Xenobiotic | Nifedipine [extracellular space] ⇌ Nifedipine [cytosol] | several | - | - | -
Transport of Xenobiotic | Naphthalene [extracellular space] ⇌ Naphthalene [cytosol] | several | - | - | -
Transport of Norepinephrine Sulfate  (Diffusion) | Sulfate Derivative Of Norepinephrine [cytosol] → Sulfate Derivative Of Norepinephrine [extracellular space] | several | - | - | -
Transport of peroxide Anion via Diffusion, Extracellular | Superoxide [cytosol] ⇌ Superoxide [extracellular space] | several | - | - | 12939409
Transport of 9-O-Acetylated Gd3 | 9-O-Acetylated Gd3 [cytosol] ⇌ 9-O-Acetylated Gd3 [extracellular space] | several | - | - | 8206147
Transport of 9-O-Acetylated Gt3 | 9-O-Acetylated Gt3 [cytosol] ⇌ 9-O-Acetylated Gt3 [extracellular space] | several | - | - | 8206147
Transport of Xenobiotic | Omeprazole [extracellular space] ⇌ Omeprazole [cytosol] | several | - | - | -
Transport of Xenobiotic | Naphthalene Epoxide [extracellular space] ⇌ Naphthalene Epoxide [cytosol] | several | - | - | -
Phosphatidylcholine Transporter | H2O [cytosol] + ATP [cytosol] + Phosphatidylcholine [cytosol] → H+ [cytosol] + ADP [cytosol] + Orthophosphate [cytosol] + Phosphatidylcholine [extracellular space] | several | - | ABCB4 or ABCB4 or ABCB4 or ABCA1 | 11826283, 7912658
Transport of Xenobiotic | Perillyl Alcohol [extracellular space] ⇌ Perillyl Alcohol [cytosol] | several | - | - | -
Pheacgln Extracellular Transport via Diffusion | (2S)-4-Carbamoyl-2-(2-Phenylacetamido)Butanoate [cytosol] ⇌ (2S)-4-Carbamoyl-2-(2-Phenylacetamido)Butanoate [extracellular space] | several | - | - | 14681857
Fatty Acid Transport via Diffusion | Phytanate [extracellular space] ⇌ Phytanate [cytosol] | several | - | - | -
Progesterone Transport | Progesterone [extracellular space] ⇌ Progesterone [cytosol] | several | - | - | -
Ribitol Transport via Passive Diffusion | D-Ribitol [cytosol] → D-Ribitol [extracellular space] | several | - | - | 15234337
Fatty Acid Retinol Efflux | Fatty Acid Retinol [cytosol] → Fatty Acid Retinol [extracellular space] | several | - | - | 1503811
Fatty Acid Retinol Efflux (9-Cis) | Fatty Acid 9-Cis-Retinol [cytosol] → Fatty Acid 9-Cis-Retinol [extracellular space] | several | - | - | 1503811
Fatty Acid Retinol Efflux (11-Cis) | Fatty Acid 11-Cis-Retinol [cytosol] → Fatty Acid 11-Cis-Retinol [extracellular space] | several | - | - | 1503811
Retinoyl Glucuronide Efflux | Retinoyl Glucuronide [cytosol] → Retinoyl Glucuronide [extracellular space] | several | - | - | 1503811
Ribose Transport via Diffusion | D-Ribose [extracellular space] ⇌ D-Ribose [cytosol] | several | - | - | 15234337
Ribose Transport in via Proton Symporter | H+ [extracellular space] + D-Ribose [extracellular space] → H+ [cytosol] + D-Ribose [cytosol] | several | - | - | 15234337
Rtotal2 Transport | R Total 2 Position [extracellular space] ⇌ R Total 2 Position [cytosol] | several | - | - | 14598172
Rtotal3 Transport | R Total 3 Position [extracellular space] ⇌ R Total 3 Position [cytosol] | several | - | - | 14598172
Transport of Pa6, Golgi Apparatus | Pa6 [Golgi apparatus] → Pa6 [extracellular space] | several | - | - | -
Transport of Sarcosine | Sarcosine [extracellular space] → Sarcosine [cytosol] | several | - | - | 5096515
Selenate Transport via Sodium Symport | 3 Sodium [extracellular space] + Selenate [extracellular space] ⇌ 3 Sodium [cytosol] + Selenate [cytosol] | several | - | SLC13A1 | 10811962, 11161786
Sphingosylphosphorylcholine Transport (Diffusion) | Sphingosylphosphorylcholine [cytosol] ⇌ Sphingosylphosphorylcholine [extracellular space] | several | - | - | 12069827
Transport of (2S,3R)-2-Azaniumyl-3-Hydroxyoctadecyl Phosphate | (2S,3R)-2-Azaniumyl-3-Hydroxyoctadecyl Phosphate [cytosol] ⇌ (2S,3R)-2-Azaniumyl-3-Hydroxyoctadecyl Phosphate [extracellular space] | several | - | - | 15585321
Sphingosine-1-Phosphate Transport | Sphingosine 1-Phosphate [cytosol] ⇌ Sphingosine 1-Phosphate [extracellular space] | several | - | - | 10751414
Succinate Transport via Sodium Symport | 2 Sodium [extracellular space] + Succinate [extracellular space] ⇌ 2 Sodium [cytosol] + Succinate [cytosol] | several | - | SLC13A2 | 8946005, 8967342
D-Tagatose Uptake via Diffusion | D-Tagatose [extracellular space] → D-Tagatose [cytosol] | several | - | - | -
Transport of Xenobiotic | Paclitaxel [extracellular space] ⇌ Paclitaxel [cytosol] | several | - | - | -
Thiocyanate Transport via Diffusion (Cytosol to Extracellular) | Thiocyanate [cytosol] → Thiocyanate [extracellular space] | several | - | - | 6351723
Tetrahydrofolate Transport via Anion Antiport | H2O [cytosol] + 5,6,7,8-Tetrahydrofolate [extracellular space] ⇌ H2O [extracellular space] + 5,6,7,8-Tetrahydrofolate [cytosol] | several | - | SLC19A1 or SLC19A1 | 11375437, 14770311
Thiamine Monophosphate Transport in via Anion Antiport | H2O [cytosol] + Thiamin Monophosphate [extracellular space] ⇌ H2O [extracellular space] + Thiamin Monophosphate [cytosol] | several | - | SLC19A1 or SLC19A1 | 10542220, 14770311
Thiamine Monophosphate Transport (Passive - Red Blood Cell) | Thiamin Monophosphate [extracellular space] ⇌ Thiamin Monophosphate [cytosol] | several | - | - | 21749716
Thiamine Triphosphate Transport in via Anion Antiport | 3 H2O [extracellular space] + Thiamine-Triphosphate [cytosol] → 3 H2O [cytosol] + Thiamine-Triphosphate [extracellular space] | several | - | SLC19A1 or SLC19A1 | 10542220, 14770311
Thymine Reversible Transport via Faciliated Diffusion | Thymine [extracellular space] ⇌ Thymine [cytosol] | several | - | SLC29A2 | 12006583, 12838422
Transport of Xenobiotic | Tolbutamide [extracellular space] ⇌ Tolbutamide [cytosol] | several | - | - | -
Triiodothyronine Sulfate Transport (Diffusion) | Triiodothyronine Sulfate [cytosol] → Triiodothyronine Sulfate [extracellular space] | several | - | - | -
Glucuronidated Compound Transport | H2O [cytosol] + ATP [cytosol] + Testosterone 3-Glucosiduronic Acid [cytosol] → H+ [cytosol] + ADP [cytosol] + Orthophosphate [cytosol] + Testosterone 3-Glucosiduronic Acid [extracellular space] | several | 1.8.1.9 | ABCC1 | -
Sulfonated Testosterone Transport | Testosterone Sulfate [cytosol] ⇌ Testosterone Sulfate [extracellular space] | several | - | - | -
Testosterone Transport | Testosterone [extracellular space] ⇌ Testosterone [cytosol] | several | - | - | 1588921, 16399349
Thromboxane A2 Transport | Thromboxane A2 [extracellular space] ⇌ Thromboxane A2 [cytosol] | several | - | - | -
Tyramine O-Sulfate Transport (Diffusion) | Tyramine O-Sulfate [cytosol] → Tyramine O-Sulfate [extracellular space] | several | - | - | -
Uracil Transport via Faciliated Diffusion | Uracil [extracellular space] ⇌ Uracil [cytosol] | several | - | SLC29A2 | 12006583, 12838422
Urea, Water Symport | H2O [extracellular space] + Urea [extracellular space] ⇌ H2O [cytosol] + Urea [cytosol] | several | - | SLC5A1 | 11024018, 11034615, 12748858, 2490366, 8063771
Urea Transport via Facilitate Diffusion | Urea [extracellular space] ⇌ Urea [cytosol] | several | - | SLC5A1 or SLC14A1 or SLC5A5 or SLC14A2 | 10893432, 11024018, 11034615, 12679487, 12748858, 12856182, 2490366, 8063771, 8559252, 8806637, 9341168
Uridine Faciliated Transport in Cytosol | Uridine [extracellular space] ⇌ Uridine [cytosol] | several | - | SLC29A2 or SLC29A1 | 10722669, 12838422
Uridine Transport in via Proton Symport Reversible | H+ [extracellular space] + Uridine [extracellular space] ⇌ H+ [cytosol] + Uridine [cytosol] | several | - | SLC28A3 | -
Uridine Transport in via Sodium Symport | Sodium [extracellular space] + Uridine [extracellular space] → Sodium [cytosol] + Uridine [cytosol] | several | - | SLC28A1 or SLC28A1 or SLC28A3 or SLC28A2 | 12856181
Vitamin D2 Release | Vitamin D2 [cytosol] → Vitamin D2 [extracellular space] | several | - | - | -
Transport of Xenobiotic | Omega Hydroxy Dodecanoate (N-C12:0) [extracellular space] ⇌ Omega Hydroxy Dodecanoate (N-C12:0) [cytosol] | several | - | - | -
Transport of Xenobiotic | Omega Hydroxy Hexadecanoate (N-C16:0) [extracellular space] ⇌ Omega Hydroxy Hexadecanoate (N-C16:0) [cytosol] | several | - | - | -
Omega Hydroxy Testosterone Transport | W Hydroxy Testosterone [cytosol] ⇌ W Hydroxy Testosterone [extracellular space] | several | - | - | -
Transport of Xenobiotic | Omega Hydroxy Tetradecanoate (N-C14:0) [extracellular space] ⇌ Omega Hydroxy Tetradecanoate (N-C14:0) [cytosol] | several | - | - | -
Cholesterol Ester Transporter | Cholesterol Ester [extracellular space] ⇌ Cholesterol Ester [cytosol] | several | - | - | 12840657
24 Trihydroxy Cholesterol Transport | (24S)-7Alpha,24-Dihydroxycholesterol [cytosol] ⇌ (24S)-7Alpha,24-Dihydroxycholesterol [extracellular space] | several | - | - | -
25 Trihydroxy Cholesterol Transport | 7Alpha,25-Dihydroxycholesterol [cytosol] ⇌ 7Alpha,25-Dihydroxycholesterol [extracellular space] | several | - | - | -
27 Trihydroxy Cholesterol Transport | 7Alpha,27-Dihydroxycholesterol [cytosol] ⇌ 7Alpha,27-Dihydroxycholesterol [extracellular space] | several | - | - | -
Xylitol Transport via Passive Diffusion | Xylitol [extracellular space] ⇌ Xylitol [cytosol] | several | - | - | 6821187
Gamma-Tocopherol (Vit. E) Transport | (+)-Gama-Tocopherol [extracellular space] → (+)-Gama-Tocopherol [cytosol] | several | - | - | -
Vesicular Transport | Albumin [cytosol] → Albumin [extracellular space] | several | - | - | 15843442, 2396980, 3578517, 9160046
Vesicular Transport | Albumin [extracellular space] → Albumin [lysosome] | several | - | - | 15843442, 2396980, 3578517, 9160046
Vesicular Transport | Antichymotrypsin [cytosol] → Antichymotrypsin [extracellular space] | several | - | - | 15843442, 2396980, 3578517, 9160046
Vesicular Transport | Antichymotrypsin [extracellular space] → Antichymotrypsin [lysosome] | several | - | - | 15843442, 2396980, 3578517, 9160046
Vesicular Transport | Antitrypsin [cytosol] → Antitrypsin [extracellular space] | several | - | - | 12023832, 15843442, 2396980, 3578517, 7544533, 9160046
Vesicular Transport | Antitrypsin [extracellular space] → Antitrypsin [lysosome] | several | - | - | 12023832, 15843442, 2396980, 3578517, 7544533, 9160046
ATP-Binding Cassette (ABC) Tcdb:3.A.1.208.9 | H2O [endoplasmic reticulum] + ATP [endoplasmic reticulum] + Bis(Beta-Glucosyluronate)Bilirubin [endoplasmic reticulum] → ADP [endoplasmic reticulum] + Bis(Beta-Glucosyluronate)Bilirubin [extracellular space] + H+ [endoplasmic reticulum] + Orthophosphate [endoplasmic reticulum] | several | 1.14.13.70 | ABCC3 | 16847695, 16983557
Facilitated Diffusion | FAD [extracellular space] ⇌ FAD [cytosol] | several | - | - | 14977409, 17466261
Diffusion | Pyridoxal 5-Phosphate [extracellular space] ⇌ Pyridoxal 5-Phosphate [cytosol] | several | - | - | 14977409
Facilitated Diffusion | Uridine-5'-TrIphosphate [cytosol] ⇌ Uridine-5'-TrIphosphate [extracellular space] | several | - | - | 179827, 9305892
ATP-Binding Cassette (ABC) Tcdb:3.A.1.204.5 | H2O [endoplasmic reticulum] + ATP [endoplasmic reticulum] + Cholesterol [endoplasmic reticulum] → ADP [endoplasmic reticulum] + H+ [endoplasmic reticulum] + Orthophosphate [endoplasmic reticulum] + Cholesterol [extracellular space] | several | - | ABCG5 and ABCG8 | 15209530
Vesicular Transport | Cholesterol [extracellular space] ⇌ Cholesterol [cytosol] | several | - | - | 10772724, 12856181
Export of Cholesterol | Cholesterol [cytosol] → Cholesterol [extracellular space] | several | - | - | -
Cholesterol Efflux (ATP Depedent) | H2O [cytosol] + ATP [cytosol] + Cholesterol [cytosol] → H+ [cytosol] + ADP [cytosol] + Orthophosphate [cytosol] + Cholesterol [extracellular space] | several | - | ABCA1 or (ABCG5 and ABCG8) | 10655069, 12600718
Free Diffusion | Hydrosulfide [cytosol] ⇌ Hydrosulfide [extracellular space] | several | - | - | 11023036, 12739169, 12856180, 12883891, 1554704, 18021224, 4553030, 793184, 8725559, 8781017
Resistance-Nodulation-Cell Division (Rnd) Tcdb:2.A.65.1.1 | Sodium [extracellular space] + Bilirubin [extracellular space] → Sodium [cytosol] + Bilirubin [cytosol] | several | - | CP | 11023036, 1554704, 18021224, 4553030, 8725559
Vesicular Transport | H2O [peroxisome] + ATP [peroxisome] + Taurocholic acid [peroxisome] → H+ [peroxisome] + ADP [peroxisome] + Orthophosphate [peroxisome] + Taurocholic acid [extracellular space] | several | - | - | 12663868, 14716480, 15209530, 15297262, 1599411, 17416343, 9068608
Taurocholate Transport via Sodium Symport | 2 Sodium [extracellular space] + Taurocholic acid [extracellular space] → 2 Sodium [cytosol] + Taurocholic acid [cytosol] | several | - | SLC10A1 or SLC10A2 | 12851823, 7592981, 8132774, 9109432
Bile Acid Intracellular Transport | Taurocholic acid [extracellular space] ⇌ Taurocholic acid [cytosol] | several | - | - | -
ABC Bile Acid Transporter | H2O [cytosol] + ATP [cytosol] + Taurocholic acid [cytosol] → H+ [cytosol] + ADP [cytosol] + Orthophosphate [cytosol] + Taurocholic acid [extracellular space] | several | - | ABCC3 or ABCB11 or ABCC3 or ABCC3 or ABCC11 | 9738950, 9806540, 9813153
Na (+)Bile Acid Symporter Active Transport | Sodium [extracellular space] + Taurocholic acid [extracellular space] → Sodium [cytosol] + Taurocholic acid [cytosol] | several | - | SLC10A1 | 6469982
Bile Acid Transport by ABCa8 | H2O [cytosol] + ATP [cytosol] + Taurocholic acid [extracellular space] → H+ [cytosol] + ADP [cytosol] + Orthophosphate [cytosol] + Taurocholic acid [cytosol] | several | - | ABCA8 | -
Vesicular Transport | H2O [peroxisome] + ATP [peroxisome] + Taurochenodeoxycholate [peroxisome] → H+ [peroxisome] + ADP [peroxisome] + Orthophosphate [peroxisome] + Taurochenodeoxycholate [extracellular space] | several | - | - | 15297262, 17416343
Transport Reaction | Xanthurenic Acid [cytosol] ⇌ Xanthurenic Acid [extracellular space] | several | - | - | 18124509, 6027578
Vesicular Transport | Fibrinogen [cytosol] → Fibrinogen [extracellular space] | several | - | - | 10766195, 11460506, 18676163, 2695254
Vesicular Transport | Fibrinogen [extracellular space] → Fibrinogen [lysosome] | several | - | - | 10766195, 11460506, 18676163, 2695254
Concentrative Nucleoside Transporter (Cnt) Tcdb:2.A.41.2.3 | Sodium [extracellular space] + 2-Deoxyadenosine [extracellular space] → Sodium [cytosol] + 2-Deoxyadenosine [cytosol] | several | - | SLC28A1 or SLC28A3 | 10772724, 12856181
Concentrative Nucleoside Transporter (Cnt) Tcdb:2.A.41.2.3 | Sodium [extracellular space] + Deoxycytidine [extracellular space] → Sodium [cytosol] + Deoxycytidine [cytosol] | several | - | SLC28A1 or SLC28A3 | 10772724, 12856181
Concentrative Nucleoside Transporter (Cnt) Tcdb:2.A.41.2.4 | Sodium [extracellular space] + Deoxyguanosine [extracellular space] → Sodium [cytosol] + Deoxyguanosine [cytosol] | several | - | SLC28A2 or SLC28A3 | 10772724, 12856181
Vesicular Transport | Haptoglobin [cytosol] → Haptoglobin [extracellular space] | several | - | - | 10772724, 12856181
Vesicular Transport | Haptoglobin [extracellular space] → Haptoglobin [lysosome] | several | - | - | 10772724, 12856181
Vesicular Transport | Plasminogen [cytosol] → Plasminogen [extracellular space] | several | - | - | 10772724, 12856181
Vesicular Transport | Plasminogen [extracellular space] → Plasminogen [lysosome] | several | - | - | 10772724, 12856181
Vesicular Transport | Prothrombin [cytosol] → Prothrombin [extracellular space] | several | - | - | 10772724, 12856181
Vesicular Transport | Prothrombin [extracellular space] → Prothrombin [lysosome] | several | - | - | 10772724, 12856181
Vesicular Transport | Apotransferin [cytosol] → Apotransferin [extracellular space] | several | - | - | 10049700, 10574970, 11389679, 11557028, 11564694, 12824232, 12930836, 14574404, 16288981, 911815
Vesicular Transport | Apotransferin [extracellular space] → Apotransferin [lysosome] | several | - | - | 10049700, 10574970, 11389679, 11557028, 11564694, 12824232, 12930836, 14574404, 16288981, 911815
Tcdb:2.A.47.1.9 Tcdb:2.A.29.7.2 | Sodium [extracellular space] + Citrate [extracellular space] → Sodium [cytosol] + Citrate [cytosol] | several | - | SLC25A1 or SLC13A5 | 10049700, 10574970, 11389679, 11557028, 11564694, 12824232, 12930836, 14574404, 16288981, 911815
ATP Exporter (ATP-E) Tcdb:9.A.6.1.1 | ATP [cytosol] ⇌ ATP [extracellular space] | several | - | - | 10913128, 11147574, 11557556, 12269403, 14613890, 15210701, 15958381, 17124168, 179827, 18697206, 3031070, 3244197, 9305892
Free Diffusion | Formaldehyde [extracellular space] ⇌ Formaldehyde [cytosol] | several | - | - | 10938543, 11493685, 12713833, 12747791, 14640555, 17259996, 17504134, 17826101, 7011879, 7672338
Facilitated Diffusion | Orthophosphate [cytosol] → Orthophosphate [extracellular space] | several | - | - | 10938543, 11493685, 12713833, 12747791, 14640555, 17259996, 17504134, 17826101, 7011879, 7672338
Utilized Transport | Reduced Glutathione [cytosol] → Reduced Glutathione [extracellular space] | several | - | - | 15845416
Glycoside-Pentoside-Hexuronide (Gph):Cation Symporter Tcdb:2.A.28.1.1 | 2 Sodium [extracellular space] + Taurolithocholate [extracellular space] → 2 Sodium [cytosol] + Taurolithocholate [cytosol] | several | - | SLC10A1 | 11076396, 11819755, 17404808, 6384004
Glycoside-Pentoside-Hexuronide (Gph):Cation Symporter Tcdb:2.A.28.1.1 | 2 Sodium [extracellular space] + Glycolithocholate [extracellular space] → 2 Sodium [cytosol] + Glycolithocholate [cytosol] | several | - | SLC10A1 | 11076396, 11819755, 17404808, 6384004
Glycoside-Pentoside-Hexuronide (Gph):Cation Symporter Tcdb:2.A.28.1.1 | 2 Sodium [extracellular space] + Tauroursodeoxycholate [extracellular space] → 2 Sodium [cytosol] + Tauroursodeoxycholate [cytosol] | several | - | SLC10A1 | 11076396, 11819755, 17404808, 6384004
Glycoside-Pentoside-Hexuronide (Gph):Cation Symporter Tcdb:2.A.28.1.1 | 2 Sodium [extracellular space] + Glycoursodeoxycholate [extracellular space] → 2 Sodium [cytosol] + Glycoursodeoxycholate [cytosol] | several | - | SLC10A1 | 11076396, 11819755, 17404808, 6384004
Utilized Transport | Bilirubin [extracellular space] → Bilirubin [cytosol] | several | - | - | 11023036, 12739169, 12856180, 12883891, 1554704, 18021224, 4553030, 793184, 8725559, 8781017
ATP-Binding Cassette (ABC) Tcdb:3.A.1.211.1 | H2O [cytosol] + ATP [cytosol] + Gm4-Pool [cytosol] → H+ [cytosol] + ADP [cytosol] + Orthophosphate [cytosol] + Gm4-Pool [extracellular space] | several | 1.3.1.27 | ABCA1 | 16858612
ATP-Binding Cassette (ABC) Tcdb:3.A.1.211.1 | H2O [cytosol] + ATP [cytosol] + Decanoate (N-C10:0) [cytosol] → H+ [cytosol] + ADP [cytosol] + Orthophosphate [cytosol] + Decanoate (N-C10:0) [extracellular space] | several | 1.3.1.27 | ABCA1 | 16858612
ATP-Binding Cassette (ABC) Tcdb:3.A.1.208.15 | H2O [cytosol] + ATP [cytosol] + Reduced Glutathione [cytosol] → H+ [cytosol] + ADP [cytosol] + Orthophosphate [cytosol] + Reduced Glutathione [extracellular space] | several | 2.3.1.86 | ABCC5 | 16858612
Major Facilitator (Mfs) Tcdb:2.A.1.14.6 | Sodium [extracellular space] + Orthophosphate [extracellular space] → Orthophosphate [cytosol] + Sodium [cytosol] | several | - | SLC17A1 | 12811560
Nucleobase:Cation Symporter-2 (Ncs2) Tcdb:2.A.40.6.1 | 2 Sodium [extracellular space] + L-Ascorbate [extracellular space] → 2 Sodium [cytosol] + L-Ascorbate [cytosol] | several | - | SLC23A1 | 12845532
Concentrative Nucleoside Transporter (Cnt) Tcdb:2.A.41.2.3 | Sodium [extracellular space] + Deoxyuridine [extracellular space] → Sodium [cytosol] + Deoxyuridine [cytosol] | several | - | SLC28A1 or SLC28A3 | 10772724, 12856181
Concentrative Nucleoside Transporter (Cnt) Tcdb:2.A.41.2.4 | Sodium [extracellular space] + Deoxyinosine [extracellular space] → Sodium [cytosol] + Deoxyinosine [cytosol] | several | - | SLC28A2 or SLC28A3 | 10772724, 12856181
Phosphate Transport In/Out via Na+ Symporter | 1.5 Sodium [extracellular space] + Orthophosphate [extracellular space] ⇌ Orthophosphate [cytosol] + 1.5 Sodium [cytosol] | several | - | SLC20A1 or SLC20A2 | 12759754
Phosphate Transport In/Out via Two Na+ Symporter | 2 Sodium [extracellular space] + Orthophosphate [extracellular space] ⇌ Orthophosphate [cytosol] + 2 Sodium [cytosol] | several | - | SLC34A3 | 12750889
Transport of Alanylalanine by the Apical Pept1 Amino Acid Transporters | H+ [extracellular space] + D-Alanyl-D-Alanine [extracellular space] → H+ [cytosol] + D-Alanyl-D-Alanine [cytosol] | several | - | SLC15A1 | 7858848, 14965252, 14977407, 10330047
Transport of L-Ascorbate by Svct1 Or Svct2 Transporter | H2O [cytosol] + ATP [cytosol] + 2 Sodium [extracellular space] + L-Ascorbate [extracellular space] → H+ [cytosol] + ADP [cytosol] + Orthophosphate [cytosol] + 2 Sodium [cytosol] + L-Ascorbate [cytosol] | several | - | SLC23A1 or SLC23A2 | 18094143, 11396616, 17222174
Transport of L-Carnosine by the Apical Pept1 Amino Acid Transporters | H+ [extracellular space] + Carnosine [extracellular space] → H+ [cytosol] + Carnosine [cytosol] | several | - | SLC15A1 | 7858848, 14965252, 14977407, 10330047
Transport of Carnosine | Carnosine [extracellular space] ⇌ Carnosine [cytosol] | several | - | - | -
Transport of D-Galactose from Extracellular Space to Cytosol of Mucosal Cells in Small Intestine | H2O [cytosol] + ATP [cytosol] + 2 Sodium [extracellular space] + D-Galactose [extracellular space] → H+ [cytosol] + ADP [cytosol] + Orthophosphate [cytosol] + 2 Sodium [cytosol] + D-Galactose [cytosol] | several | - | SLC5A1 | 20522896, 14642859, 17468205, 7730974
Transport of Glycyl-Glycine by the Apical Pept1 Amino Acid Transporters | Glycyl-Glycine [extracellular space] → Glycyl-Glycine [cytosol] | several | - | SLC15A1 | 7858848, 14965252, 14977407, 10330047
Transport of Glycylphenylalanine by the Apical Pept1 Amino Acid Transporters | H+ [extracellular space] + Glycyl-Phenylalanine [extracellular space] → H+ [cytosol] + Glycyl-Phenylalanine [cytosol] | several | - | SLC15A1 | 7858848, 14965252, 14977407, 10330047
Transport of Glycylsarcosine by the Apical Pept1 Amino Acid Transporters | H+ [extracellular space] + Glycylsarcosine [extracellular space] → H+ [cytosol] + Glycylsarcosine [cytosol] | several | - | SLC15A1 | 7858848, 14965252, 14977407, 10330047, 20571525
Transport of Leucylglycine by the Apical Pept1 Amino Acid Transporters | H+ [extracellular space] + Leucyl-Glycine [extracellular space] → H+ [cytosol] + Leucyl-Glycine [cytosol] | several | - | SLC15A1 | 7858848, 14965252, 14977407, 10330047
Transport of Phosphatidylcholine | Phosphatidylcholine [cytosol] → Phosphatidylcholine [extracellular space] | several | - | - | -
Adenosine Transport (1:2 Na/Adn Symport) | 2 Sodium [extracellular space] + Adenosine [extracellular space] → 2 Sodium [cytosol] + Adenosine [cytosol] | several | - | SLC28A3 | -
Cytidine Transport (1:2 Na/Cytd Symport) | 2 Sodium [extracellular space] + Cytidine [extracellular space] → 2 Sodium [cytosol] + Cytidine [cytosol] | several | - | SLC28A3 | -

Subsystem: Transport, extracellular